A KEGG organism pathway
Organism: Xanthomonas campestris pv. campestris 8004 (Prokaryotes > Bacteria > other Gammaproteobacteria > Xanthomonas)
Genes are placed on KEGG's reference pathway by orthology. The organism may not use every step.

Reactions
  trans-Cinnamate => cis-3-(3-Carboxyethenyl)-3,5-cyclohexadiene-1,2-diol. trans-Cinnamate + Oxygen + NADH + H+ <=> cis-3-(3-Carboxyethenyl)-3,5-cyclohexadiene-1,2-diol + NAD+ (R06783, EC 1.14.12.19). Catalysed by 3-phenylpropionate/trans-cinnamate dioxygenase ferredoxin component: XC_1342.
  2-Hydroxy-2,4-pentadienoate => 4-Hydroxy-2-oxopentanoate. 2-Hydroxy-2,4-pentadienoate + H2O <=> 4-Hydroxy-2-oxopentanoate (R02601, EC 4.2.1.80). Catalysed by 2-keto-4-pentenoate hydratase: XC_0154.
  Phenylpropanoate => cis-3-(Carboxy-ethyl)-3,5-cyclo-hexadiene-1,2-diol. Phenylpropanoate + Oxygen + NADH + H+ <=> cis-3-(Carboxy-ethyl)-3,5-cyclo-hexadiene-1,2-diol + NAD+ (R06782, EC 1.14.12.19). Catalysed by 3-phenylpropionate/trans-cinnamate dioxygenase ferredoxin component: XC_1342.
  Phenylpyruvate <=> L-Phenylalanine. L-Phenylalanine + 2-Oxoglutarate <=> Phenylpyruvate + L-Glutamate (R00694, EC 2.6.1.57, 2.6.1.9). Catalysed by histidinol-phosphate aminotransferase: XC_0889, XC_2379, XC_2665; aromatic-amino-acid transaminase: XC_0100.
  D-Phenylalanine => Phenylpyruvate. D-Phenylalanine + H2O + Quinone <=> Phenylpyruvate + Ammonia + Hydroquinone (R01374, EC 1.4.5.1). Catalysed by D-amino-acid dehydrogenase: XC_1538, XC_3719.
  Phenylpyruvate => 2-Hydroxyphenylacetate. Phenylpyruvate + Oxygen <=> 2-Hydroxyphenylacetate + CO2 (R01372, EC 1.13.11.27). Catalysed by 4-hydroxyphenylpyruvate dioxygenase: XC_0450.
  2-Phenylacetamide => Phenylacetic acid. 2-Phenylacetamide + H2O <=> Phenylacetic acid + Ammonia (R02540, EC 3.5.1.4). Catalysed by amidase: XC_3311.
  L-Phenylalanine => 2-Phenylacetamide. L-Phenylalanine + Oxygen <=> 2-Phenylacetamide + CO2 (R00698, EC 1.11.1.21). Catalysed by catalase-peroxidase: XC_3037.
  Phenethylamine <=> Phenylacetaldehyde. Phenethylamine + Oxygen + H2O <=> Phenylacetaldehyde + Ammonia + Hydrogen peroxide (R02613, EC 1.4.3.4). Catalysed by monoamine oxidase: XC_0886.
  L-Phenylalanine => L-Tyrosine. Tetrahydrobiopterin + L-Phenylalanine + Oxygen <=> Dihydrobiopterin + L-Tyrosine + H2O (R01795, EC 1.14.16.1). Catalysed by phenylalanine-4-hydroxylase: XC_0165.

This pathway is Phenylalanine metabolism - Xanthomonas campestris pv. campestris 8004.
KEGG pathway xcb00360
Class: Metabolism > Amino acid metabolism
